2-Acyl-sn-glycero-3-phosphoethanolamine (N-C14:0) metabolism (SMP0696755)

Organism: Campylobacter showae CSUNSWCD
Category: Metabolite Pathway / Metabolic
Propagated by homology from SMP0653515

Summary:
The metabolism of 1-Acyl-sn-glycero-3-phosphoethanolamine compounds represents a tightly coordinated sequence of biosynthetic and degradative processes that connect lipid metabolism with central carbon pathways such as glycolysis. The pathway typically begins with the formation of glycerol 3-phosphate, generated through the NADPH-dependent reduction of dihydroxyacetone phosphate (DHAP) by glycerol-3-phosphate dehydrogenase, linking the lipid pathway to glycolytic intermediates. This glycerol 3-phosphate then serves as a foundational scaffold for phospholipid biosynthesis. In the first acylation step, glycerol-3-phosphate acyltransferase transfers an acyl group from a corresponding acyl-CoA (such as lauroyl-, myristoyl-, or palmitoyl-CoA) to the sn-1 position, producing a lysophosphatidic acid (LysoPA) species. A second acyl chain, typically unsaturated, is added at the sn-2 position by 1-acylglycerol-3-phosphate O-acyltransferase, forming a fully acylated phosphatidic acid (PA). This PA is then activated by CDP-diglyceride synthetase using cytidine triphosphate (CTP) to yield CDP-diacylglycerol (CDP-DG), a key intermediate in the biosynthesis of phospholipids. Through the action of phosphatidylserine synthase, L-serine is incorporated to form phosphatidylserine (PS), which is subsequently decarboxylated by phosphatidylserine decarboxylase to produce phosphatidylethanolamine (PE). This PE can then undergo N-acylation of its ethanolamine headgroup, catalyzed by phospholipase A1, which transfers an additional acyl group (often saturated) from an acyl-CoA to form 1-Acyl-sn-glycero-3-phosphoethanolamine (N-acyl-PE). At this point, the N-acyl-PE molecule may function as a membrane-associated signaling or structural lipid. However, it can also be routed back into central metabolism. Glycerophosphoryl diester phosphodiesterase hydrolyzes the compound to yield 1-acyl-sn-glycerol 3-phosphate, ethanolamine, and a proton. The liberated ethanolamine is further catabolized by ethanolamine ammonia-lyase, which converts it into acetaldehyde and ammonia. Acetaldehyde is then oxidized by acetaldehyde dehydrogenase in the presence of NAD⁺ and Coenzyme A to form acetyl-CoA, a core metabolic intermediate that feeds directly into the TCA cycle or glycolysis via the acetyl-CoA.